A KEGG organism pathway
Organism: Flavobacterium psychrophilum Z2 (Prokaryotes > Bacteria > Bacteroidota > Flavobacterium)
Genes are placed on KEGG's reference pathway by orthology. The organism may not use every step.

Genes
- AMR72_09495: transcription-repair coupling factor [K03723; EC 5.6.2.4]
- AMR72_00805: excinuclease ABC subunit A [K03701]
- AMR72_02600: excinuclease ABC subunit A [K03701]
- AMR72_04100: excinuclease ABC subunit A [K03701]
- AMR72_04385: excinuclease ABC subunit B [K03702]
- AMR72_10970: excinuclease ABC subunit C [K03703]
- AMR72_18065: ATP-dependent DNA helicase [K03657; EC 5.6.2.4]
- AMR72_07820: DNA polymerase I [K02335; EC 2.7.7.7]
- AMR72_16780: DNA ligase [K01972; EC 6.5.1.2]

Name of this pathway: Nucleotide excision repair - Flavobacterium psychrophilum Z2
KEGG pathway fpsz03420
Class: Genetic Information Processing > Replication and repair
